Triacylglycerol Degradation TG(22:0/20:1(13Z)/18:1(11Z)) (SMP0014020, PW014884)

Organism: Arabidopsis thaliana
Category: Metabolic

Steps:
1. Water + TG(22:0/20:1(13Z)/18:1(11Z)) => DG(22:0/20:1(13Z)/0:0) + Hydrogen Ion + cis-Vaccenic acid; catalyst: triacylglycerol lipase (SDP1); EC 3.1.1.3
2. DG(22:0/20:1(13Z)/0:0) + Water => Hydrogen Ion + MG(0:0/20:1(13Z)/0:0) + Behenic acid; catalyst: diglyceride lipase (?); EC 3.1.1.34/3.1.1.79
3. MG(0:0/20:1(13Z)/0:0) => MG(20:1(13Z)/0:0/0:0); spontaneous
4. Water + MG(20:1(13Z)/0:0/0:0) => Glycerol + Paullinic acid + Hydrogen Ion; catalyst: acylhydrolase (DSEL); EC 3.1.1.23
5. Glycerol + Adenosine triphosphate <=> Adenosine diphosphate + Hydrogen Ion + Glycerol 3-phosphate; catalyst: glycerol kinase (NHO1); EC 2.7.1.30
6. Transport: Glycerol 3-phosphate [Cytosol] => Glycerol 3-phosphate [Mitochondrial Inner Membrane]; transporter: glycerol 3-phosphate transporter (?)
7. Glycerol 3-phosphate + an electron-transfer quinone => Glycerone phosphate + electron-transfer quinol; catalyst: glycerol-3-phosphate dehydrogenase (SDP6); EC 1.1.5.3

Linked pathways:
diacylglycerol and triacylglycerol biosynthesis via TG(22:0/20:1(13Z)/18:1(11Z))

Proteins:
glycerol kinase (NHO1, Q9M8L4); acylhydrolase (DSEL, O49523); glycerol 3-phosphate transporter (?, Z0Z000); glycerol-3-phosphate dehydrogenase (SDP6, Q9SS48); diglyceride lipase (?, Z0Z000); triacylglycerol lipase (SDP1, Q9LZA6)

Metabolites:
Adenosine diphosphate; Adenosine triphosphate; Behenic acid; DG(22:0/20:1(13Z)/0:0); Glycerol; Glycerol 3-phosphate; Glycerone phosphate; Hydrogen Ion; MG(0:0/20:1(13Z)/0:0); MG(20:1(13Z)/0:0/0:0); Paullinic acid; TG(22:0/20:1(13Z)/18:1(11Z)); Water; an electron-transfer quinone; cis-Vaccenic acid; electron-transfer quinol

Summary:
In higher plants, the primary seed storage reserve is triacylglycerol rather than carbohydrates. Thus, triacylglycerol degradation is an important pathway from which plants obtain energy for growth. First, triacylglycerol lipase, an enzyme localized to the oil body (storage vacuole) membrane, catalyzes the conversion of a triglyceride into a 1,2-diglyceride. Second, the predicted enzyme diglyceride lipase (coloured orange in the image) is theorized to catalyze the conversion of a 1,2-diglyceride iinto a 2-acylglycerol. Third, a 2-acylglycerol is spontaneously converted into a 1-monoglyceride. Fourth, acylhydrolase catalyzes the conversion of a 1-monoglyceride into glycerol. Fifth, glycerol kinase catalyzes the conversion of glycerol into glycerol 3-phosphate. Sixth, glycerol-3-phosphate dehydrogenase (coloured dark green in the image), localized to the mitochondrial inner membrane, catalyzes the conversion of glycerol 3-phosphate into glycerone phosphate.

References:
PMID 22303259, PMID 21477884, PMID 14756771, PMID 12586344